One carbon pool by folate in Paraglaciecola sp. T6c
Subsystem of KBase model GCF_000014225.1, a genome-scale metabolic model of Paraglaciecola sp. T6c. It holds 7 reactions and 5 genes.
The model file names no subsystems; reactions are grouped by the subsystem or pathway that their identifiers have in BiGG, VMH, KEGG or MetaCyc, so a group may be only a fragment of its pathway.

reaction | equation | compartment | EC | gene rule | PMID
5-methyltetrahydrofolate:NADP+ oxidoreductase | NADP + 5-Methyltetrahydrofolate ⇌ NADPH + H+ + 5-10-Methylenetetrahydrofolate | cytosol | 1.5.1.20 | PATL_RS20230 | -
5,10-methylenetetrahydrofolate:NADP+ oxidoreductase | NADP + 5-10-Methylenetetrahydrofolate ⇌ NADPH + 5-10-Methenyltetrahydrofolate | cytosol | 1.5.1.5 | PATL_RS16115 | -
5,10-Methenyltetrahydrofolate 5-hydrolase(decyclizing) | H2O + 5-10-Methenyltetrahydrofolate ⇌ H+ + 10-Formyltetrahydrofolate | cytosol | 3.5.4.9 | PATL_RS16115 | -
5-methyltetrahydrofolate:NAD+ oxidoreductase | NAD + 5-Methyltetrahydrofolate ⇌ NADH + H+ + 5-10-Methylenetetrahydrofolate | cytosol | 1.5.1.20 | PATL_RS20230 | -
5-Formyltetrahydrofolate cyclo-ligase (ADP-forming) | ATP + 5-Formyltetrahydrofolate → ADP + Phosphate + 5-10-Methenyltetrahydrofolate | cytosol | 6.3.3.2 | PATL_RS17980 | -
5,6,7,8-Tetrahydrofolate:NADP+ oxidoreductase | NADP + Tetrahydrofolate ⇌ NADPH + H+ + Dihydrofolate | cytosol | 1.5.1.3 | PATL_RS12790 or PATL_RS19130 | -
Dihydrofolate:NADP+ oxidoreductase | NADP + Dihydrofolate ⇌ NADPH + H+ + Folate | cytosol | 1.5.1.3 | PATL_RS12790 or PATL_RS19130 | -